Pathway: Nucleotide metabolism - Gloeomargarita lithophora
KEGG pathway glt01232
Organism: Gloeomargarita lithophora (Prokaryotes > Bacteria > Cyanobacteriota > Gloeomargarita)
Derived from the reference map by orthology, which does not show that the pathway is active here.
Class: Pathway map

[Guanine ribonucleotide biosynthesis, IMP => GDP,GTP (module M00050, complete in this genome)]
1) IMP => Xanthosine 5'-phosphate. IMP + NAD+ + H2O <=> Xanthosine 5'-phosphate + NADH + H+ (R01130, EC 1.1.1.205). Catalysed by IMP dehydrogenase: guaB-2 (GlitD10_0146).
2) Xanthosine 5'-phosphate => GMP. ATP + Xanthosine 5'-phosphate + Ammonia <=> AMP + Diphosphate + GMP (R01230, EC 6.3.5.2). Catalysed by GMP synthase (glutamine-hydrolysing): guaA (GlitD10_2407). Alternatively: ATP + Xanthosine 5'-phosphate + L-Glutamine + H2O <=> AMP + Diphosphate + GMP + L-Glutamate (R01231, EC 6.3.5.2). Catalysed by GMP synthase (glutamine-hydrolysing): guaA.
3) GMP <=> GDP. ATP + GMP <=> ADP + GDP (R00332, EC 2.7.4.8). Catalysed by guanylate kinase: gmk (GlitD10_1576).
4) GDP <=> GTP. ATP + GDP <=> ADP + GTP (R00330, EC 2.7.4.6). Catalysed by nucleoside-diphosphate kinase: ndk (GlitD10_2575).

[Pyrimidine ribonucleotide biosynthesis, UMP => UDP/UTP,CDP/CTP (module M00052, complete in this genome)]
1) UMP <=> UDP. ATP + UMP <=> ADP + UDP (R00158, EC 2.7.4.22). Catalysed by uridylate kinase: pyrH (GlitD10_1326).
2) UDP <=> UTP. ATP + UDP <=> ADP + UTP (R00156, EC 2.7.4.6). Catalysed by nucleoside-diphosphate kinase: ndk.
3) UTP => CTP. ATP + UTP + Ammonia <=> ADP + Orthophosphate + CTP (R00571, EC 6.3.4.2). Catalysed by CTP synthase: pyrG (GlitD10_0188). Alternatively: ATP + UTP + L-Glutamine + H2O <=> ADP + Orthophosphate + CTP + L-Glutamate (R00573, EC 6.3.4.2). Catalysed by CTP synthase: pyrG.
4) CTP <=> CDP. ATP + CDP <=> ADP + CTP (R00570, EC 2.7.4.6). Catalysed by nucleoside-diphosphate kinase: ndk.

[Adenine ribonucleotide biosynthesis, IMP => ADP,ATP (module M00049, complete in this genome)]
1) IMP => N6-(1,2-Dicarboxyethyl)-AMP. GTP + IMP + L-Aspartate <=> GDP + Orthophosphate + N6-(1,2-Dicarboxyethyl)-AMP (R01135, EC 6.3.4.4). Catalysed by adenylosuccinate synthase: purA (GlitD10_2651).
2) N6-(1,2-Dicarboxyethyl)-AMP => AMP. N6-(1,2-Dicarboxyethyl)-AMP <=> Fumarate + AMP (R01083, EC 4.3.2.2). Catalysed by adenylosuccinate lyase: purB (GlitD10_1247).
3) AMP <=> ADP. ATP + AMP <=> 2 ADP (R00127, EC 2.7.4.3). Catalysed by adenylate kinase: adk (GlitD10_2087).
4) ADP <=> ATP. ATP + NDP <=> ADP + Nucleoside triphosphate (R00331, EC 2.7.4.6). Catalysed by nucleoside-diphosphate kinase: ndk.

[Deoxyribonucleotide biosynthesis, ADP/GDP/CDP/UDP => dATP/dGTP/dCTP/dUTP (module M00053, partly present)]
1) ADP => dADP. Reaction R02017. No gene is listed for this step.
2) dADP <=> dATP. ATP + dADP <=> ADP + dATP (R01137, EC 2.7.4.6). Catalysed by nucleoside-diphosphate kinase: ndk.
3) New starting compound: GDP => dGDP. Reaction R02019. No gene is listed for this step.
4) dGDP <=> dGTP. ATP + dGDP <=> ADP + dGTP (R01857, EC 2.7.4.6). Catalysed by nucleoside-diphosphate kinase: ndk.
5) New starting compound: CDP => dCDP. Reaction R02024. No gene is listed for this step.
6) dCDP <=> dCTP. ATP + dCDP <=> ADP + dCTP (R02326, EC 2.7.4.6). Catalysed by nucleoside-diphosphate kinase: ndk.
7) New starting compound: UDP <=> dUDP. Reaction R02018. No gene is listed for this step.
8) dUDP <=> dUTP. ATP + dUDP <=> ADP + dUTP (R02331, EC 2.7.4.6). Catalysed by nucleoside-diphosphate kinase: ndk.

[Adenine ribonucleotide degradation, AMP => Urate (module M00958, partly present)]
1) AMP => IMP. Reaction R00181. No gene is listed for this step.
2) IMP => Inosine. IMP + H2O <=> Inosine + Orthophosphate (R01126, EC 3.1.3.5). Catalysed by 5'-nucleotidase: GlitD10_0051, GlitD10_2591; 5'/3'-nucleotidase: surE-1 (GlitD10_0243), surE-2 (GlitD10_2207).
3) From the substrate of step 1: AMP => Adenosine. AMP + H2O <=> Adenosine + Orthophosphate (R00183, EC 3.1.3.5). Catalysed by 5'-nucleotidase: GlitD10_0051, GlitD10_2591; 5'/3'-nucleotidase: surE-1, surE-2.
4) Adenosine => Inosine. Adenosine + H2O <=> Inosine + Ammonia (R01560, EC 3.5.4.4). Catalysed by purine-nucleoside/S-methyl-5'-thioadenosine phosphorylase / adenosine deaminase: GlitD10_0151.
5) Inosine <=> Hypoxanthine. Inosine + Orthophosphate <=> Hypoxanthine + alpha-D-Ribose 1-phosphate (R01863, EC 2.4.2.1). Catalysed by purine-nucleoside/S-methyl-5'-thioadenosine phosphorylase / adenosine deaminase: GlitD10_0151.
6) Hypoxanthine => Xanthine. Reaction R01768 or R01769. No gene is listed for this step.
7) Xanthine => Urate. Reaction R02103 or R02107. No gene is listed for this step.

[Guanine ribonucleotide degradation, GMP => Urate (module M00959, partly present)]
1) GMP => Guanosine. GMP + H2O <=> Guanosine + Orthophosphate (R01227, EC 3.1.3.5). Catalysed by 5'-nucleotidase: GlitD10_0051, GlitD10_2591; 5'/3'-nucleotidase: surE-1, surE-2.
2) Guanosine <=> Guanine. Guanosine + Orthophosphate <=> Guanine + alpha-D-Ribose 1-phosphate (R02147, EC 2.4.2.1). Catalysed by purine-nucleoside/S-methyl-5'-thioadenosine phosphorylase / adenosine deaminase: GlitD10_0151.
3) Guanine => Xanthine. Reaction R01676. No gene is listed for this step.
4) Xanthine => Urate. Reaction R02103 or R02107. No gene is listed for this step.

[Further reactions]
* dTMP => dTDP. ATP + dTMP <=> ADP + dTDP (R02094, EC 2.7.4.9). Catalysed by dTMP kinase: tmk (GlitD10_1245).
* dTDP <=> dTTP. ATP + dTDP <=> ADP + dTTP (R02093, EC 2.7.4.6). Catalysed by nucleoside-diphosphate kinase: ndk.
* Adenine <=> AMP. AMP + Diphosphate <=> Adenine + 5-Phospho-alpha-D-ribose 1-diphosphate (R00190, EC 2.4.2.7). Catalysed by adenine phosphoribosyltransferase: apt (GlitD10_1073).
* dGMP => Deoxyguanosine. dGMP + H2O <=> Deoxyguanosine + Orthophosphate (R01968, EC 3.1.3.5). Catalysed by 5'-nucleotidase: GlitD10_0051, GlitD10_2591; 5'/3'-nucleotidase: surE-1, surE-2.
* dGMP <=> dGDP. ATP + dGMP <=> ADP + dGDP (R02090, EC 2.7.4.8). Catalysed by guanylate kinase: gmk.
* Cytosine => Uracil. Cytosine + H2O <=> Uracil + Ammonia (R00974, EC 3.5.4.1). Catalysed by cytosine/creatinine deaminase: codA (GlitD10_0780).
* Uracil => UMP. UMP + Diphosphate <=> Uracil + 5-Phospho-alpha-D-ribose 1-diphosphate (R00966, EC 2.4.2.9). Catalysed by uracil phosphoribosyltransferase: GlitD10_1504; pyrimidine operon attenuation protein / uracil phosphoribosyltransferase: pyrR (GlitD10_2348).
* UMP => Uridine. UMP + H2O <=> Uridine + Orthophosphate (R00963, EC 3.1.3.5). Catalysed by 5'-nucleotidase: GlitD10_0051, GlitD10_2591; 5'/3'-nucleotidase: surE-1, surE-2.
* CMP => Cytidine. CMP + H2O <=> Cytidine + Orthophosphate (R00511, EC 3.1.3.5). Catalysed by 5'-nucleotidase: GlitD10_0051, GlitD10_2591; 5'/3'-nucleotidase: surE-1, surE-2.
* CMP <=> CDP. ATP + CMP <=> ADP + CDP (R00512, EC 2.7.4.25). Catalysed by pantoate ligase / CMP/dCMP kinase: panC-cmk (GlitD10_0906).
* dCMP => dUMP. dCMP + H2O <=> dUMP + Ammonia (R01663, EC 3.5.4.12). Catalysed by dCMP deaminase: comEB (GlitD10_2245).
* dUMP => dUDP. ATP + dUMP <=> ADP + dUDP (R02098, EC 2.7.4.9). Catalysed by dTMP kinase: tmk.
* dUMP => Deoxyuridine. dUMP + H2O <=> Deoxyuridine + Orthophosphate (R02102, EC 3.1.3.5). Catalysed by 5'-nucleotidase: GlitD10_0051, GlitD10_2591; 5'/3'-nucleotidase: surE-1, surE-2.
* dCMP => Deoxycytidine. dCMP + H2O <=> Deoxycytidine + Orthophosphate (R01664, EC 3.1.3.5). Catalysed by 5'-nucleotidase: GlitD10_0051, GlitD10_2591; 5'/3'-nucleotidase: surE-1, surE-2.
* dCMP <=> dCDP. ATP + dCMP <=> ADP + dCDP (R01665, EC 2.7.4.25). Catalysed by pantoate ligase / CMP/dCMP kinase: panC-cmk.
* dCTP => dUTP. dCTP + H2O <=> dUTP + Ammonia (R02325, EC 3.5.4.13). Catalysed by dCTP deaminase: dcd (GlitD10_1373).
* dTMP => Thymidine. dTMP + H2O <=> Thymidine + Orthophosphate (R01569, EC 3.1.3.5). Catalysed by 5'-nucleotidase: GlitD10_0051, GlitD10_2591; 5'/3'-nucleotidase: surE-1, surE-2.
* dTTP => dTMP. dTTP + H2O <=> dTMP + Diphosphate (R11323, EC 3.6.1.-). Catalysed by nucleoside triphosphate pyrophosphatase: maf (GlitD10_2715).
* Adenosine <=> Adenine. Adenosine + Orthophosphate <=> Adenine + alpha-D-Ribose 1-phosphate (R01561, EC 2.4.2.1). Catalysed by purine-nucleoside/S-methyl-5'-thioadenosine phosphorylase / adenosine deaminase: GlitD10_0151.
* Xanthosine 5'-phosphate => Xanthosine. Xanthosine 5'-phosphate + H2O <=> Xanthosine + Orthophosphate (R02719, EC 3.1.3.5). Catalysed by 5'-nucleotidase: GlitD10_0051, GlitD10_2591; 5'/3'-nucleotidase: surE-1, surE-2.
* ATP => dATP. dATP + Thioredoxin disulfide + H2O <=> ATP + Thioredoxin (R02014, EC 1.17.4.2). Catalysed by ribonucleotide reductase, class II: GlitD10_1791.
* GTP => dGTP. dGTP + Thioredoxin disulfide + H2O <=> GTP + Thioredoxin (R02020, EC 1.17.4.2). Catalysed by ribonucleotide reductase, class II: GlitD10_1791.
* UTP => UMP. UTP + H2O <=> UMP + Diphosphate (R00662, EC 3.6.1.-). Catalysed by nucleoside triphosphate pyrophosphatase: maf.
* UTP => dUTP. dUTP + Thioredoxin disulfide + H2O <=> UTP + Thioredoxin (R02023, EC 1.17.4.2). Catalysed by ribonucleotide reductase, class II: GlitD10_1791.
* CTP => CMP. CTP + H2O <=> CMP + Diphosphate (R00515, EC 3.6.1.-). Catalysed by nucleoside triphosphate pyrophosphatase: maf.
* CTP => dCTP. dCTP + Thioredoxin disulfide + H2O <=> CTP + Thioredoxin (R02022, EC 1.17.4.2). Catalysed by ribonucleotide reductase, class II: GlitD10_1791.
* XTP => Xanthosine 5'-phosphate. XTP + H2O <=> Xanthosine 5'-phosphate + Diphosphate (R02720, EC 3.6.1.66). Catalysed by XTP/dITP diphosphohydrolase: rdgB-2 (GlitD10_2849).
* dIDP <=> dITP. ATP + dIDP <=> ADP + dITP (R03530, EC 2.7.4.6). Catalysed by nucleoside-diphosphate kinase: ndk.
* dITP => 2'-Deoxyinosine 5'-phosphate. dITP + H2O <=> 2'-Deoxyinosine 5'-phosphate + Diphosphate (R03531, EC 3.6.1.66). Catalysed by XTP/dITP diphosphohydrolase: rdgB-2.
* 2'-Deoxyinosine 5'-phosphate => Deoxyinosine. 2'-Deoxyinosine 5'-phosphate + H2O <=> Deoxyinosine + Orthophosphate (R12958, EC 3.1.3.5). Catalysed by 5'-nucleotidase: GlitD10_0051, GlitD10_2591; 5'/3'-nucleotidase: surE-1, surE-2.
* IDP <=> ITP. ATP + IDP <=> ADP + ITP (R00722, EC 2.7.4.6). Catalysed by nucleoside-diphosphate kinase: ndk.
* dAMP <=> dADP. ATP + dAMP <=> ADP + dADP (R01547, EC 2.7.4.3). Catalysed by adenylate kinase: adk.
* dAMP => Deoxyadenosine. dAMP + H2O <=> Deoxyadenosine + Orthophosphate (R02088, EC 3.1.3.5). Catalysed by 5'-nucleotidase: GlitD10_0051, GlitD10_2591; 5'/3'-nucleotidase: surE-1, surE-2.

[Modules complete in this genome]
* Adenine ribonucleotide biosynthesis, IMP => ADP,ATP (M00049)
* Guanine ribonucleotide biosynthesis, IMP => GDP,GTP (M00050)
* Pyrimidine ribonucleotide biosynthesis, UMP => UDP/UTP,CDP/CTP (M00052)
